Prevotella_corporis_DSM_18810 (opencobra/cobratoolbox): genome-scale metabolic model of Prevotella corporis DSM 18810 = JCM 8529
File Prevotella_corporis_DSM_18810.mat in the GitHub repository opencobra/cobratoolbox.

The model has 945 reactions, 902 metabolites and 454 genes. Metabolites by compartment: cytosol 806, extracellular space 96.

Subsystems (reactions, genes):
- Fatty acid synthesis: 123, 7
- Exchange/demand reaction: 105, 105
- Transport, extracellular: 95, 23
- Glycerophospholipid metabolism: 92, 11
- Nucleotide interconversion: 56, 27
- Lipopolysaccharide biosynthesis: 30, 9
- Cell wall biosynthesis: 28, 14
- Folate metabolism: 25, 17
- Glycolysis/gluconeogenesis: 23, 24
- NAD metabolism: 19, 15
- Peptide metabolism: 18, 4
- Glycine, serine, alanine, and threonine metabolism: 16, 19
- Arginine and proline metabolism: 14, 10
- Pyrimidine synthesis: 14, 17
- Ubiquinone and other terpenoid-quinone biosynthesis: 13, 7
- Citric acid cycle: 13, 17
- Methionine and cysteine metabolism: 12, 7
- Starch and sucrose metabolism: 12, 5
- Vitamin B2 metabolism: 12, 11
- Pyrimidine catabolism: 12, 11
- Aminosugar metabolism: 11, 11
- Purine synthesis: 11, 9
- Terpenoid backbone biosynthesis: 11, 8
- CoA synthesis: 10, 7
- Purine catabolism: 10, 10
- Pentose phosphate pathway: 10, 11
- Fructose and mannose metabolism: 10, 12
- Valine, leucine, and isoleucine metabolism: 9, 2
- Propanoate metabolism: 8, 8
- Vitamin B12 metabolism: 8, 4
- Pyruvate metabolism: 8, 10
- Thiamine metabolism: 8, 11
- Lysine metabolism: 7, 4
- Pentose and glucuronate interconversions: 7, 7
- Phenylalanine metabolism: 7, 7
- Alanine and aspartate metabolism: 6, 6
- Reactions with no subsystem: 6, 21
- Vitamin B6 metabolism: 5, 5
- Nucleotide salvage pathway: 4, 3
- Tryptophan metabolism: 4, 3
- Histidine metabolism: 4, 5
- Glutamate metabolism: 4, 4
- Fatty acid oxidation: 3, 4
- Biotin metabolism: 3, 2
- Galactose metabolism: 3, 3
- Urea cycle: 3, 2
- Sulfur metabolism: 3, 3
- Tyrosine metabolism: 2, 3
- Aminobenzoate degradation: 2, 2
- beta-Alanine metabolism: 2, 2
- Glutathione metabolism: 2, 4
- Butanoate metabolism: 2, 2
- Cholesterol metabolism: 2, 2
- Nucleotide sugar metabolism: 2, 3
- Miscellaneous: 2, 1
- Glyoxylate and dicarboxylate metabolism: 2, 5
- Others: 2, 2
- Ascorbate and aldarate metabolism: 1, 2
- tRNA Charging: 1, 1
- Tetrahydrobiopterin metabolism: 1, 1
- Squalene and cholesterol synthesis: 1, 1
- Inositol phosphate metabolism: 1, 1
- Oxidative phosphorylation: 1, 0
- Vitamin A metabolism: 1, 1
- ROS detoxification: 1, 3
- Unassigned: 1, 1
- Bile acid synthesis: 1, 1

Biomass reaction biomass301: 0.0030965 10-Formyltetrahydrofolate + 0.0030965 2-Demethylmenaquinone 8 + 0.0030965 5-Methyltetrahydrofolate + 0.0030965 acyl carrier protein + 0.025011 Peptidoglycan polymer (n subunits) + 0.0030965 Adenosylcobalamin + 0.42793 L-alanine + 0.0030965 S-Adenosyl-L-methionine + 0.2467 L-argininium(1+) + 0.20083 L-asparagine + 0.20083 L-aspartate(1-) + 40.1102 ATP + 0.0030965 calcium(2+) + 0.0030965 Chloride + 0.010648 cardiolipin (tetraoctadecanoyl, n-C18:0) + 0.010648 cardiolipin (14-methyl-hexadecanoyl, anteiso-C17) + 0.010648 cardiolipin (15-methyl-hexadecanoyl, iso-C17) + 0.0030965 Coenzyme A + 0.0030965 Co2+ + 0.025011 core oligosaccharide lipid A + 0.084104 CTP + 0.0030965 Cu2+ + 0.076146 L-cysteine + 0.017904 dATP + 0.014139 dCTP + 0.014139 dGTP + DNA replication + 0.017904 dTTP + 0.0030965 Flavin adenine dinucleotide oxidized + 0.0030965 Fe2+ + 0.0030965 Fe3+ + 0.21909 L-glutamine + 0.21909 L-glutamate(1-) + 0.50987 Glycine + 0.0030965 Reduced glutathione + 0.13541 GTP + 35.5403 Water + 0.079264 L-histidine + 0.2418 L-isoleucine + 0.0030965 potassium + 0.37539 L-leucine + 0.28544 L-lysinium(1+) + 0.1278 L-methionine + 0.0030965 magnesium + 0.0030965 Mn2+ + 0.0030965 Menaquinone 8 + 0.0030965 Nicotinamide adenine dinucleotide + 0.0030965 Nicotinamide adenine dinucleotide phosphate + 0.010648 phosphatidylethanolamine (dioctadecanoyl, n-C18:0) + 0.010648 Phosphatidylethanolamine (14-methyl-hexadecanoyl, anteiso-C17) + 0.010648 Phosphatidylethanolamine (15-methyl-hexadecanoyl, iso-C17) + 0.010648 Phosphatidylglycerol (dioctadecanoyl, n-C18:0) + 0.010648 Phosphatidylglycerol (14-methyl-hexadecanoyl, anteiso-C17) + 0.010648 Phosphatidylglycerol (15-methyl-hexadecanoyl, iso-C17) + 0.15452 L-phenylalanine + 0.0030965 Protoheme + 0.18435 L-proline + Protein biosynthesis + 0.0030965 Putrescine + 0.0030965 Pyridoxal 5-phosphate + 0.0030965 Ubiquinone-8 + 0.0030965 Riboflavin + RNA transcription + 0.17946 L-serine + 0.0030965 Siroheme + 0.0030965 sulfate + 0.0030965 Spermidine + 0.0030965 5,6,7,8-Tetrahydrofolate + 0.0030965 Thiamine diphosphate + 0.21107 L-threonine + 0.047202 L-tryptophan + 0.12068 L-tyrosine + 0.025011 Undecaprenyl diphosphate + 0.090832 UTP + 0.35223 L-valine + 0.0030965 Zinc => 0.025011 Peptidoglycan polymer (n-1 subunits) + 40 ADP + 0.0030965 apoprotein + Produced biomass + 0.0030965 Cobinamide + 0.0030965 5,6-Dimethylbenzimidazole + 40 proton + 39.9969 hydrogenphosphate + 0.4846 Diphosphate